87541.3 (emmamglass/ProbioticsAndWomensHealth), a genome-scale metabolic model of Aerococcus christensenii: subsystems with one or two reactions
The model file names no subsystems; reactions are grouped by the subsystem or pathway that their identifiers have in BiGG, VMH, KEGG or MetaCyc, so a group may be only a fragment of its pathway.
The model names genes by KEGG entries, such as asan:AWM72_04835. These are probably homologs, not this organism's own genes.

Metabolism of xenobiotics by cytochrome P450
1. Trichloroethanol:NAD+ oxidoreductase, EC 1.1.1.1
   NADH + H+ + Chloral hydrate <-> H2O + NAD + Trichloroethanol  (cytosol)
   Genes: asan:AWM72_04835

Chloroalkane and chloroalkene degradation
1. cis-3-Chloro-2-propene-1-ol:NAD+ oxidoreductase, EC 1.1.1.1
   cis-3-Chloro-2-propene-1-ol + NAD <-> cis-3-Chloroallyl aldehyde + NADH + H+  (cytosol)
   Genes: asan:AWM72_04835
2. Reduced Ferredoxin:Acetylene Oxidoreductase (Atp-Hydrolysing), EC 1.18.6.1
   Ethyne + H2O + ATP + H+ + Reducedferredoxin <-> Ethylene + ADP + Phosphate + Oxidizedferredoxin  (cytosol)
   Genes: mig:Metig_1419

Naphthalene degradation
1. Alcohol:Nad+ Oxidoreductase, EC 1.1.1.1
   (2-Naphthyl)methanol + NAD <-> 2-Naphthaldehyde + NADH + H+  (cytosol)
   Genes: asan:AWM72_04835
2. 1-Hydroxymethylnaphthalene:Nad+ Oxidoreductase, EC 1.1.1.1
   1-Naphthalenemethanol + NAD <-> 1-Naphthaldehyde + NADH + H+  (cytosol)
   Genes: asan:AWM72_04835

Tyrosine metabolism
1. 3,4-Dihydroxyphenylglycolaldehyde Reductase, EC 1.1.1.1
   3,4-Dihydroxymandelaldehyde + NADH + H+ <-> 3,4-Dihydroxyphenylethyleneglycol + NAD  (cytosol)
   Genes: asan:AWM72_04835

Retinol metabolism
1. Retinol Dehydrogenase, EC 1.1.1.1, 1.1.1.105
   Retinol + NAD <-> Retinal + NADH + H+  (cytosol)
   Genes: asan:AWM72_04835

base-degraded thiamine salvage
1. 4-amino-5-aminomethyl-2-methylpyrimidine aminohydrolase, EC 3.5.99.2
   NH3 + Toxopyrimidine -> (4-amino-2-methylpyrimidin-5-yl)methanaminium + H2O + H+  (cytosol)
   Genes: acg:AWM71_06125 or bprs:CK3_22260

molybdenum cofactor biosynthesis
1. Adenylyl-Molybdopterin:Molybdate Molybdate Transferase (Amp-Forming), EC 2.10.1.1
   Molybdate + 5'-O-{[({[(5aR,8R,9aR)-2-amino-4-oxo-6-sulfanyl-7-sulfido-3,5,5a,8,9a,10-hexahydro-4H-pyrano[3,2-g]pteridin-8-yl]methoxy}phosphinato)oxy]phosphinato}adenosine + H+ <-> Mo-molybdopterin + AMP + H2O  (cytosol)
   Genes: iva:Isova_2221 or aai:AARI_04680

Synthesis and degradation of ketone bodies
1. 3-Hydroxybutanoate:Nad+ Oxidoreductase, Glyoxysome, EC 1.1.1.30
   (R)-3-Hydroxybutanoate + NAD <-> Acetoacetate + NADH + H+  (cytosol)
   Genes: aur:HMPREF9243_0367
2. Hydroxymethylglutaryl Coa Synthase, Mitochondrial, EC 2.3.3.10, 4.1.3.5
   H2O + Acetyl-CoA + Acetoacetyl-CoA -> HMG-CoA + CoA + H+  (cytosol)
   Genes: acg:AWM71_01805

Lipoic acid metabolism
1. ATP:lipoate adenylyltransferase, EC 2.7.7.63
   (R)-Lipoic acid + ATP -> PPi + Lipoyl-AMP  (cytosol)
   Genes: acg:AWM71_06380 or acg:AWM71_02320
2. rxn07585, EC 2.7.7.63
   Lipoyl-AMP + Apoprotein <-> Protein N6-(lipoyl)lysine + AMP + 2 H+  (cytosol)
   Genes: acg:AWM71_06380 or acg:AWM71_02320

Glyoxylate and dicarboxylate metabolism
1. CAT, EC 1.11.1.21, 1.11.1.6
   2 H2O2 -> O2 + 2 H2O  (cytosol)
   Genes: rsa:RSal33209_0845
2. Aminomethyltransferase, EC 1.4.4.2, 1.8.1.4, 2.1.2.10
   NAD + Glycine + Tetrahydrofolate <-> 5-10-Methylenetetrahydrofolate + NADH + CO2 + NH3  (cytosol)
   Genes: acg:AWM71_00700 or acg:AWM71_04730 or acg:AWM71_01755 or acg:AWM71_06345

Tryptophan metabolism
1. Hydorogen-peroxide:hydrogen-peroxide oxidoreductase, EC 1.11.1.21, 1.11.1.6
   2 3-Hydroxyanthranilate + 4 O2 -> 2 O2- + Cinnavalininate + 2 H2O2 + 2 H+  (cytosol)
   Genes: rsa:RSal33209_0845
2. Indole Acetamide Hydrolase, EC 3.5.1.4
   Indole-3-acetamide + H2O -> Indoleacetate + NH3  (cytosol)
   Genes: acg:AWM71_02425 or acg:AWM71_02430 or lagg:B0E33_10030

Citrate cycle (TCA cycle)
1. Complex_II, EC 1.3.5.1
   Succinate + Q <-> Fumarate + QH2  (cytosol)
   Genes: ebf:D782_1666 or aoe:Clos_2307 or blr:BRLA_c045290 or ddh:Desde_3673 or salv:SALWKB2_0870 or acg:AWM71_02700 or lpx:ASU28_14005 or tphg:FUT81_04595 or acg:AWM71_02990
2. Fumarate Hydratase, EC 4.2.1.2
   L-Malate <-> H2O + Fumarate  (cytosol)
   Genes: acg:AWM71_03000

Biosynthesis of unsaturated fatty acids
1. rxn07573, EC 1.1.1.-
   3-Oxostearoyl-CoA + NADPH + H+ <-> 3-Hydroxystearoyl-CoA + NADP  (cytosol)
   Genes: acg:AWM71_07425 or acg:AWM71_06310 or acg:AWM71_07055 or acg:AWM71_06410

bile acid 7alpha-dehydroxylation
1. 7alpha,12alpha-dihydroxy-3-oxochol-4-enoate hydro-lyase, EC 4.2.1.106
   7alpha,12alpha-Dihydroxy-3-oxochol-4-enoate -> 12alpha-Hydroxy-3-oxochola-4,6-dienoate + H2O  (cytosol)
   Genes: ag:ACF20986

Ascorbate and aldarate metabolism
1. rxn07486, EC 2.7.1.69
   L-Ascorbate + Protein N-pros-phosphohistidine <-> L-Ascorbate 6-phosphate + Protein histidine  (cytosol)
   Genes: acg:AWM71_03830 or acg:AWM71_03545 or tmt:Tmath_0342 or stb:SGPB_1907 or acg:AWM71_03780 or acg:AWM71_03550
2. L-ascorbate 6-phosphate lactonase, EC 3.1.1.-
   H2O + L-Ascorbate 6-phosphate <-> 3-keto-L-gulonate-6-phosphate  (cytosol)
   Genes: acg:AWM71_03535 or acg:AWM71_03765

Styrene degradation
1. Acrylamidase, EC 3.5.1.4
   Acrylamide + H2O -> Acrylate + NH3  (cytosol)
   Genes: acg:AWM71_02425 or acg:AWM71_02430 or lagg:B0E33_10030
2. rxn03798, EC 2.8.3.1
   Acetate + Lactoyl-CoA <-> Acetyl-CoA + L-Lactate  (cytosol)
   Genes: acg:AWM71_00190

Aminoacyl-tRNA biosynthesis
1. Glu-Trna(Gln):L-Glutamine Amido-Ligase(Adp-Forming), EC 6.3.5.7
   Glu-tRNA(Gln) + H2O + ATP + L-Glutamine <-> Gln-tRNA(Gln) + ADP + Phosphate + L-Glutamate + H+  (cytosol)
   Genes: acg:AWM71_02860 or acg:AWM71_02855 or acg:AWM71_02865
2. Asp-tRNA(Asn):L-glutamine amido-ligase (ADP-forming), EC 6.3.5.6
   Asn-tRNA(Asn) + ADP + Phosphate + L-Glutamate + 2 H+ <-> Asp-tRNA(Asn) + H2O + ATP + L-Glutamine  (cytosol)
   Genes: acg:AWM71_02860 or acg:AWM71_02855 or acg:AWM71_02865

beta-alanine biosynthesis II
1. Propionate--Coa Ligase, EC 6.2.1.1, 6.2.1.17
   ATP + CoA + Propionate -> Propionyl-CoA + PPi + AMP + H+  (cytosol)
   Genes: llm:llmg_0627

Taurine and hypotaurine metabolism
1. Acetate Kinase (Ec:2.7.2.1), EC 2.7.2.15
   ATP + Acetate <-> ADP + Acetylphosphate  (cytosol)
   Genes: achr:C2U31_11105 or acg:AWM71_06840
2. Acetyl-Coa:Phosphate Acetyltransferase, EC 2.3.1.8
   Phosphate + Acetyl-CoA <-> CoA + Acetylphosphate  (cytosol)
   Genes: acg:AWM71_05365

D-Alanine metabolism
1. ALAR, EC 5.1.1.1
   L-Alanine <-> D-Alanine  (cytosol)
   Genes: taci:TDSAC_0232 or acg:AWM71_01880
2. ALAALAr, EC 6.3.2.4
   2 D-Alanine + ATP -> ADP + Phosphate + H+ + Ala-Ala  (cytosol)
   Genes: acg:AWM71_04310

Inositol phosphate metabolism
1. 1D-myo-Inositol 1-phosphate phosphohydrolase, EC 3.1.3.25
   Inositol 1-phosphate + H2O -> L-Inositol + Phosphate  (cytosol)
   Genes: acg:AWM71_01725 or acg:AWM71_03520
2. 1D-myo-Inositol 4-phosphate phosphohydrolase, EC 3.1.3.25
   Inositol 4-phosphate + H2O -> Phosphate + L-Inositol  (cytosol)
   Genes: acg:AWM71_01725 or acg:AWM71_03520

Streptomycin biosynthesis
1. Myo-Inositol-1(Or 4)-Monophosphatase, EC 3.1.3.25
   Inositol 3-phosphate + H2O -> Phosphate + L-Inositol  (cytosol)
   Genes: acg:AWM71_01725 or acg:AWM71_03520
2. Hexokinase, EC 2.7.1.1, 2.7.1.2
   ATP + D-Glucose <-> ADP + H+ + D-glucose-6-phosphate  (cytosol)
   Genes: acg:AWM71_05130

Glutathione metabolism
1. Cytosol Aminopeptidase, EC 3.4.11.1, 3.4.11.2, 3.4.11.23
   R-S-Cysteinylglycine + H2O <-> R-S-Alanine + Glycine  (cytosol)
   Genes: acg:AWM71_02285 or acg:AWM71_06540 or tig:THII_3486
2. L-cysteinylglycine dipeptidase, EC 3.4.11.1, 3.4.11.2, 3.4.11.23
   Cys-Gly + H2O <-> L-Cysteine + Glycine  (cytosol)
   Genes: acg:AWM71_02285 or acg:AWM71_06540 or tig:THII_3486

pyruvate fermentation to acetate and lactate I
1. Pyruvate Dehydrogenase, EC 1.2.1.-, 1.2.1.M10, 1.2.4.1
   Pyruvate + NAD + CoA <-> NADH + CO2 + Acetyl-CoA  (cytosol)
   Genes: acg:AWM71_01755 or acg:AWM71_01760 or acg:AWM71_01770 or acg:AWM71_01765 or vmo:VMUT_1161 or acg:AWM71_06345

superpathway of cytosolic glycolysis (plants), pyruvate dehydrogenase and TCA cycle
1. 2-Oxoglutarate dehydrogenase complex, EC 1.2.1.M9, 1.2.4.2, 1.8.1.4
   NAD + CoA + 2-Oxoglutarate <-> Succinyl-CoA + NADH + CO2  (cytosol)
   Genes: acg:AWM71_01755 or acg:AWM71_06345

Histidine metabolism
1. 5-Formiminotetrahydrofolate:L-glutamate N-formiminotransferase, EC 2.1.2.5
   5-Formiminotetrahydrofolate + L-Glutamate <-> N-Formimino-L-glutamate + Tetrahydrofolate  (cytosol)
   Genes: ttr:Tter_0694

glycerol degradation V
1. Phosphoenolpyruvate:glycerone phosphotransferase, EC 2.7.1.121
   Glycerone + Phosphoenolpyruvate -> Glycerone-phosphate + Pyruvate  (cytosol)
   Genes: lne:FZC33_06400 or flh:EJ997_11765 or alf:CFBP5473_16445 or rjg:CCGE525_31900 or smx:SM11_pD1305 or cai:Caci_1098

N-Glycan biosynthesis
1. GDPmannose:dolichyl-phosphate O-beta-D-mannosyltransferase, EC 2.4.1.83
   Dolichyl phosphate + H+ + GDP-mannose <-> Dolichyl phosphate D-mannose + GDP  (cytosol)
   Genes: fnu:FN1094 or pact:CA264_12670 or mag:amb1082

S-methyl-5'-thioadenosine degradation III
1. S-Methyl-5'-Thioadenosine Amidohydrolase, EC 3.5.4.31
   5-Methylthioadenosine + H2O + H+ <-> 5'-Deoxy-5'-methylthioinosine + NH3  (cytosol)
   Genes: bcer:BCK_25260 or bmyo:BG05_4117 or saf:SULAZ_1366

Cyanoamino acid metabolism
1. (R)-Prunasin beta-D-glucohydrolase, EC 3.2.1.118
   H2O + (R)-Prunasin <-> Mandelonitrile + ALPHA-D-GLUCOSE  (cytosol)
   Genes: noa:BKM31_32915
2. amygdalin beta-glucosidase, EC 3.2.1.117
   (R)-Prunasin + ALPHA-D-GLUCOSE <-> (R)-Amygdalin + H2O  (cytosol)
   Genes: noa:BKM31_32915

Phenylpropanoid biosynthesis
1. Beta-D-Glucosyl-2-Coumarinate Glucohydrolase, EC 3.2.1.21
   beta-D-Glucosyl-2-coumarinate + H2O <-> beta-D-Glucose + 2-Coumarinate  (cytosol)
   Genes: noa:BKM31_32915

Sphingolipid metabolism
1. Sulfatide sulfohydrolase, EC 3.1.6.1, 3.1.6.8
   Sulfatide + H2O <-> Cerebroside + Sulfate + H+  (cytosol)
   Genes: vir:X953_15095

Steroid hormone biosynthesis
1. Estrone 3-sulfate sulfohydrolase, EC 3.1.6.1, 3.1.6.2
   Estrone 3-sulfate + H2O -> Estrone + Sulfate + H+  (cytosol)
   Genes: vir:X953_15095

Lipopolysaccharide biosynthesis
1. 3-Deoxy-Manno-Octulosonate-8-Phosphatase, EC 3.1.3.45
   3-Deoxy-D-manno-octulosonate8-phosphate + H2O -> Phosphate + KDO  (cytosol)
   Genes: gsb:GSUB_11085
2. CTP:3-deoxy-D-manno-octulosonate cytidylyltransferase, EC 2.7.7.38
   KDO + CTP -> CMP-KDO + PPi + H+  (cytosol)
   Genes: lyj:FKV23_08795

Butirosin and neomycin biosynthesis
1. FMNH2:NAD+ oxidoreductase, EC 1.5.1.-, 1.5.1.29, 1.5.1.39
   NAD + FMNH2 <-> NADH + FMN + H+  (cytosol)
   Genes: ljo:LJ_0548

Caprolactam degradation
1. epsilon-Caprolactone lactonohydrolase, EC 3.1.1.-, 3.1.1.17
   2-Oxepanone + H2O -> 6-Hydroxyhexanoate + H+  (cytosol)
   Genes: lmoi:VV02_16325 or mpo:Mpop_4893 or lmoi:VV02_08280

superpathway of seleno-compound metabolism
1. O3-Acetyl-L-serine acetate-lyase (adding hydrogen sulfide), EC 2.5.1.47
   O-Acetyl-L-serine + Selenide <-> Selenocysteine + Acetate  (cytosol)
   Genes: acg:AWM71_03140

Fatty acid elongation
1. Acetyl-Coa C-Acyltransferase, Putative / 3-Ketoacyl-Coa Thiolase, Putative, EC 2.3.1.16, 2.3.1.9
   Butyryl-CoA + Acetyl-CoA <-> 3-Oxohexanoyl-CoA + CoA  (cytosol)
   Genes: acg:AWM71_00185

Benzoate degradation
1. 4-oxalocrotonate tautomerase, EC 5.3.2.-, 5.3.2.6
   2-Hydroxymuconate <-> 4-Oxalocrotonate  (cytosol)
   Genes: acg:AWM71_03685

Xylene degradation
1. 2-Hydroxy-5-Methyl-Cis,Cis-Muconate 2-Oxo-5-Methyl-Cis-Muconate Isomerase, EC 5.3.2.-
   2-Hydroxy-5-methyl-cis,cis-muconate <-> 2-Oxo-5-methyl-cis-muconate  (cytosol)
   Genes: acg:AWM71_03685

Biosynthesis of ansamycins
1. 1-deoxy-1-imino-D-erythrose 4-phosphate synthase, EC 2.2.1.1
   Aminofructose 6-phosphate + ribose-5-phosphate <-> Iminoerythrose 4-phosphate + Sedoheptulose7-phosphate  (cytosol)
   Genes: acg:AWM71_03025

assimilatory sulfate reduction II
1. SULFITE-REDUCTASE-FERREDOXIN-RXN, EC 1.8.7.1
   6 Oxidized-ferredoxins + 3 H2O + H2S <-> 6 Reduced-ferredoxins + 6 H+ + Sulfite  (cytosol)

L-methionine biosynthesis IV (archaea)
1. rxn41427_c, EC 2.8.1.m
   3 H+ + H2S + L-Aspartate4-semialdehyde + 2 Reduced-ferredoxins <-> H2O + Homocysteine + 2 Oxidized-ferredoxins  (cytosol)

L-lysine biosynthesis I
1. L-Aspartate-4-Semialdehyde Hydro-Lyase (Adding Pyruvate And Cyclizing), EC 4.2.1.52
   Pyruvate + L-Aspartate4-semialdehyde -> Dihydrodipicolinate + 2 H2O + H+  (cytosol)

iron reduction and absorption
1. RXN-9458.ce
   2 Fe2+ [extracellular] <-> 2 Fe2+ [cytosol]

Valine, leucine and isoleucine biosynthesis
1. Pyruvate:2-Oxobutanoate Acetaldehydetransferase (Decarboxylating), EC 2.2.1.6
   Pyruvate + H+ + 2-Oxobutyrate <-> 2-Aceto-2-hydroxybutanoate + CO2  (cytosol)

hydrogen production I
1. bifurcating [FeFe] hydrogenase, EC 1.12.1.4
   NAD + 2 H2 + 2 Oxidized-ferredoxins <-> NADH + 3 H+ + 2 Reduced-ferredoxins  (cytosol)

nitrite-dependent anaerobic methane oxidation
1. R09996
   2 NO <-> O2 + N2  (cytosol)

1,3-propanediol biosynthesis (engineered)
1. D-glucose transport in via proton symport
   D-Glucose [extracellular] + H+ [extracellular] <-> D-Glucose [cytosol] + H+ [cytosol]

nitrogen fixation II (flavodoxin)
1. Reduced Flavodoxin:Dinitrogen Oxidoreductase (Atp-Hydrolysing), EC 1.19.6.1
   H2O + ATP + 7 H+ + N2 + 6 Reduced-flavodoxins <-> ADP + Phosphate + 2 NH3 + 6 Oxidized-flavodoxins  (cytosol)